Pathway: Biosynthesis of cofactors - Acinetobacter gyllenbergii (part 2 of 2)
KEGG pathway agyl01240
Organism: Acinetobacter gyllenbergii (Prokaryotes > Bacteria > other Gammaproteobacteria > Acinetobacter)
Genes are placed on KEGG's reference pathway by orthology. The organism may not use every step.

## Ubiquinone biosynthesis, prokaryotes, chorismate (+ polyprenyl-PP) => ubiquinol (module M00117, partly present)
5. 2-Polyprenyl-6-hydroxyphenol => 2-Polyprenyl-6-methoxyphenol. 2-Polyprenyl-6-hydroxyphenol + S-Adenosyl-L-methionine <=> 2-Polyprenyl-6-methoxyphenol + S-Adenosyl-L-homocysteine (R08769, EC 2.1.1.222). Catalysed by 2-polyprenyl-6-hydroxyphenyl methylase / 3-demethylubiquinone-9 3-methyltransferase: ubiG (FPL18_06695).
6. 2-Polyprenyl-6-methoxyphenol => 2-Methoxy-6-all-trans-polyprenyl-1,4-benzoquinol. 2-Polyprenyl-6-methoxyphenol + Oxygen <=> 2-Methoxy-6-all-trans-polyprenyl-1,4-benzoquinol + H2O (R12658, EC 1.14.13.-). Catalysed by 2-octaprenyl-6-methoxyphenol hydroxylase: ubiH (FPL18_12480).
7. 2-Methoxy-6-all-trans-polyprenyl-1,4-benzoquinol => 5-Methoxy-2-methyl-3-(all-trans-polyprenyl)benzene-1,4-diol. S-Adenosyl-L-methionine + 2-Methoxy-6-all-trans-polyprenyl-1,4-benzoquinol <=> S-Adenosyl-L-homocysteine + 5-Methoxy-2-methyl-3-(all-trans-polyprenyl)benzene-1,4-diol (R09737, EC 2.1.1.201). Catalysed by demethylmenaquinone methyltransferase / 2-methoxy-6-polyprenyl-1,4-benzoquinol methylase: ubiE (FPL18_05010).
8. 5-Methoxy-2-methyl-3-(all-trans-polyprenyl)benzene-1,4-diol => 3-Demethylubiquinol. 5-Methoxy-2-methyl-3-(all-trans-polyprenyl)benzene-1,4-diol + Reduced acceptor + Oxygen <=> 3-Demethylubiquinol + Acceptor + H2O (R12067, EC 1.14.99.60). Catalysed by 3-demethoxyubiquinol 3-hydroxylase: coq7 (FPL18_18230).
9. 3-Demethylubiquinol => Ubiquinol. S-Adenosyl-L-methionine + 3-Demethylubiquinol <=> S-Adenosyl-L-homocysteine + Ubiquinol (R12657, EC 2.1.1.64). Catalysed by 2-polyprenyl-6-hydroxyphenyl methylase / 3-demethylubiquinone-9 3-methyltransferase: ubiG.

## Cobalamin biosynthesis, cobyrinate a,c-diamide => cobalamin (module M00122, partly present)
1. Cob(II)yrinate a,c diamide => Adenosyl cobyrinate a,c diamide. 2 ATP + 2 Cob(II)yrinate a,c diamide + [Reduced NADPH---hemoprotein reductase] <=> 2 Triphosphate + 2 Adenosyl cobyrinate a,c diamide + [Oxidized NADPH---hemoprotein reductase] (R12184, EC 2.5.1.17). Catalysed by cob(I)alamin adenosyltransferase: FPL18_10330.
2. Adenosyl cobyrinate a,c diamide => Adenosyl cobyrinate hexaamide. Reaction R05225. No gene is listed for this step.
3. Adenosyl cobyrinate hexaamide => Adenosyl cobinamide. Reaction R07302. No gene is listed for this step.
4. Adenosyl cobinamide => Adenosyl cobinamide phosphate. Adenosyl cobinamide + ATP <=> Adenosyl cobinamide phosphate + ADP (R05221, EC 2.7.1.156). Catalysed by adenosylcobinamide kinase / adenosylcobinamide-phosphate guanylyltransferase: cobU (FPL18_15900). Alternatively: Adenosyl cobinamide + GTP <=> Adenosyl cobinamide phosphate + GDP (R06558, EC 2.7.1.156). Catalysed by adenosylcobinamide kinase / adenosylcobinamide-phosphate guanylyltransferase: cobU.
5. Adenosyl cobinamide phosphate => Adenosine-GDP-cobinamide. Adenosyl cobinamide phosphate + GTP <=> Adenosine-GDP-cobinamide + Diphosphate (R05222, EC 2.7.7.62). Catalysed by adenosylcobinamide kinase / adenosylcobinamide-phosphate guanylyltransferase: cobU.
6. New starting compound: Dimethylbenzimidazole => N1-(5-Phospho-alpha-D-ribosyl)-5,6-dimethylbenzimidazole. Nicotinate D-ribonucleotide + Dimethylbenzimidazole <=> Nicotinate + N1-(5-Phospho-alpha-D-ribosyl)-5,6-dimethylbenzimidazole + H+ (R04148, EC 2.4.2.21). Catalysed by nicotinate-nucleotide--dimethylbenzimidazole phosphoribosyltransferase: cobT (FPL18_15905).
7. N1-(5-Phospho-alpha-D-ribosyl)-5,6-dimethylbenzimidazole => alpha-Ribazole. N1-(5-Phospho-alpha-D-ribosyl)-5,6-dimethylbenzimidazole + H2O <=> alpha-Ribazole + Orthophosphate (R04594, EC 3.1.3.73). Catalysed by alpha-ribazole phosphatase: FPL18_15910.
8. Adenosine-GDP-cobinamide + alpha-Ribazole => Cobamide coenzyme. Cobamide coenzyme + GMP <=> Adenosine-GDP-cobinamide + alpha-Ribazole (R05223, EC 2.7.8.26). Catalysed by adenosylcobinamide-GDP ribazoletransferase: FPL18_15920.

## De novo pyrimidine biosynthesis, glutamine (+ PRPP) => UMP (module M00051, partly present)
1. L-Glutamine => Carbamoyl phosphate. 2 ATP + L-Glutamine + HCO3- + H2O <=> 2 ADP + Orthophosphate + L-Glutamate + Carbamoyl phosphate (R00575, EC 6.3.5.5). Catalysed by carbamoyl-phosphate synthase large subunit: carB (FPL18_11540); carbamoyl-phosphate synthase small subunit: carA (FPL18_11545).
2. Carbamoyl phosphate => N-Carbamoyl-L-aspartate. Carbamoyl phosphate + L-Aspartate <=> Orthophosphate + N-Carbamoyl-L-aspartate (R01397, EC 2.1.3.2). Catalysed by aspartate carbamoyltransferase catalytic subunit: FPL18_18635.
3. N-Carbamoyl-L-aspartate => (S)-Dihydroorotate. (S)-Dihydroorotate + H2O <=> N-Carbamoyl-L-aspartate (R01993, EC 3.5.2.3). Catalysed by dihydroorotase: pyrC (FPL18_12585), FPL18_16430, FPL18_18630.
4. (S)-Dihydroorotate => Orotate. (S)-Dihydroorotate + Quinone <=> Orotate + Hydroquinone (R01868, EC 1.3.5.2). Catalysed by dihydroorotate dehydrogenase: FPL18_14365.
5. Orotate + 5-Phospho-alpha-D-ribose 1-diphosphate => Orotidine 5'-phosphate. Orotidine 5'-phosphate + Diphosphate <=> Orotate + 5-Phospho-alpha-D-ribose 1-diphosphate (R01870, EC 2.4.2.10). Catalysed by orotate phosphoribosyltransferase: pyrE (FPL18_07715).
6. Orotidine 5'-phosphate => UMP. Orotidine 5'-phosphate <=> UMP + CO2 (R00965, EC 4.1.1.23). Catalysed by orotidine-5'-phosphate decarboxylase: pyrF (FPL18_17715).

## NAD biosynthesis, aspartate => quinolinate => NAD (module M00115, partly present)
1. L-Aspartate => Iminoaspartate. L-Aspartate + Oxygen <=> Iminoaspartate + Hydrogen peroxide (R00481, EC 1.4.3.16). Catalysed by L-aspartate oxidase: nadB (FPL18_00590). Alternatively: L-Aspartate + NAD+ <=> Iminoaspartate + NADH + H+ (R07410, EC 1.4.1.21). Catalysed by aspartate dehydrogenase: FPL18_13955. Alternatively: L-Aspartate + NADP+ <=> Iminoaspartate + NADPH + H+ (R07407, EC 1.4.1.21). Catalysed by aspartate dehydrogenase: FPL18_13955.
2. Iminoaspartate => Quinolinate. Quinolinate + 2 H2O + Orthophosphate <=> Iminoaspartate + Glycerone phosphate (R04292, EC 2.5.1.72). Catalysed by quinolinate synthase: nadA (FPL18_03325).
3. Quinolinate => Nicotinate D-ribonucleotide. Nicotinate D-ribonucleotide + Diphosphate + CO2 <=> Quinolinate + 5-Phospho-alpha-D-ribose 1-diphosphate (R03348, EC 2.4.2.19). Catalysed by nicotinate-nucleotide pyrophosphorylase (carboxylating): FPL18_06645.
4. Nicotinate D-ribonucleotide => Deamino-NAD+. Reaction R03005. No gene is listed for this step.
5. Deamino-NAD+ => NAD+. ATP + Deamino-NAD+ + L-Glutamine + H2O <=> AMP + Diphosphate + NAD+ + L-Glutamate (R00257, EC 6.3.5.1). Catalysed by NAD+ synthase (glutamine-hydrolysing): FPL18_02370.

## Pyridoxal phosphate biosynthesis, erythrose-4P => pyridoxal-P (module M00124, partly present)
1. D-Erythrose 4-phosphate <=> 4-Phospho-D-erythronate. Reaction R01825. No gene is listed for this step.
2. 4-Phospho-D-erythronate <=> 2-Oxo-3-hydroxy-4-phosphobutanoate. 4-Phospho-D-erythronate + NAD+ <=> 2-Oxo-3-hydroxy-4-phosphobutanoate + NADH + H+ (R04210, EC 1.1.1.290). Catalysed by erythronate-4-phosphate dehydrogenase: FPL18_11860.
3. 2-Oxo-3-hydroxy-4-phosphobutanoate <=> O-Phospho-4-hydroxy-L-threonine. O-Phospho-4-hydroxy-L-threonine + 2-Oxoglutarate <=> 2-Oxo-3-hydroxy-4-phosphobutanoate + L-Glutamate (R05085, EC 2.6.1.52). Catalysed by phosphoserine aminotransferase: serC (FPL18_00925).
4. O-Phospho-4-hydroxy-L-threonine => 2-Amino-3-oxo-4-phosphonooxybutyrate. O-Phospho-4-hydroxy-L-threonine + NAD+ <=> 2-Amino-3-oxo-4-phosphonooxybutyrate + NADH + H+ (R05681, EC 1.1.1.262). Catalysed by 4-hydroxythreonine-4-phosphate dehydrogenase: pdxA (FPL18_09885).
5. 2-Amino-3-oxo-4-phosphonooxybutyrate => 3-Amino-2-oxopropyl phosphate. 2-Amino-3-oxo-4-phosphonooxybutyrate <=> 3-Amino-2-oxopropyl phosphate + CO2 (R07406, EC 1.1.1.262). Catalysed by 4-hydroxythreonine-4-phosphate dehydrogenase: pdxA.
6. 3-Amino-2-oxopropyl phosphate => Pyridoxine phosphate. 3-Amino-2-oxopropyl phosphate + 1-Deoxy-D-xylulose 5-phosphate <=> Pyridoxine phosphate + Orthophosphate + 2 H2O (R05838, EC 2.6.99.2). Catalysed by pyridoxine 5-phosphate synthase: pdxJ (FPL18_00535).
7. Pyridoxine phosphate => Pyridoxal phosphate. Pyridoxine phosphate + Oxygen <=> Hydrogen peroxide + Pyridoxal phosphate (R00278, EC 1.4.3.5). Catalysed by pyridoxamine 5'-phosphate oxidase: pdxH (FPL18_07860).

## Thiamine biosynthesis, prokaryotes, AIR (+ DXP/glycine) => TMP/TPP (module M00895, partly present)
1. Sulfur-carrier protein => Adenylyl-[sulfur-carrier protein]. Reaction R07459. No gene is listed for this step.
2. Adenylyl-[sulfur-carrier protein] => Thiocarboxy-[sulfur-carrier protein]. Reaction R07461. No gene is listed for this step.
3. New starting compound: Glycine => Iminoglycine. Glycine + Oxygen <=> Iminoglycine + Hydrogen peroxide (R07463, EC 1.4.3.19). Catalysed by glycine oxidase: thiO (FPL18_02110).
4. 1-Deoxy-D-xylulose 5-phosphate + Iminoglycine + Thiocarboxy-[sulfur-carrier protein] => 2-[(2R,5Z)-2-Carboxy-4-methylthiazol-5(2H)-ylidene]ethyl phosphate. 1-Deoxy-D-xylulose 5-phosphate + Iminoglycine + Thiocarboxy-[sulfur-carrier protein] <=> 2-[(2R,5Z)-2-Carboxy-4-methylthiazol-5(2H)-ylidene]ethyl phosphate + Sulfur-carrier protein + 2 H2O (R10247, EC 2.8.1.10). Catalysed by thiazole synthase: FPL18_17930.
5. 2-[(2R,5Z)-2-Carboxy-4-methylthiazol-5(2H)-ylidene]ethyl phosphate => 2-(2-Carboxy-4-methylthiazol-5-yl)ethyl phosphate. Reaction R09977. No gene is listed for this step.
6. New starting compound: Aminoimidazole ribotide => 4-Amino-2-methyl-5-(phosphooxymethyl)pyrimidine. Aminoimidazole ribotide + S-Adenosyl-L-methionine <=> 4-Amino-2-methyl-5-(phosphooxymethyl)pyrimidine + 5'-Deoxyadenosine + L-Methionine + Formate + CO (R03472, EC 4.1.99.17). Catalysed by phosphomethylpyrimidine synthase: thiC (FPL18_05485).
7. 4-Amino-2-methyl-5-(phosphooxymethyl)pyrimidine => 4-Amino-5-hydroxymethyl-2-methylpyrimidine diphosphate. ATP + 4-Amino-2-methyl-5-(phosphooxymethyl)pyrimidine <=> ADP + 4-Amino-5-hydroxymethyl-2-methylpyrimidine diphosphate (R04509, EC 2.7.4.7). Catalysed by hydroxymethylpyrimidine/phosphomethylpyrimidine kinase: FPL18_02520.
8. 4-Amino-5-hydroxymethyl-2-methylpyrimidine diphosphate + 2-(2-Carboxy-4-methylthiazol-5-yl)ethyl phosphate => Thiamin monophosphate. 4-Amino-5-hydroxymethyl-2-methylpyrimidine diphosphate + 2-(2-Carboxy-4-methylthiazol-5-yl)ethyl phosphate <=> Thiamin monophosphate + Diphosphate + CO2 (R10712, EC 2.5.1.3). Catalysed by thiamine-phosphate pyrophosphorylase: FPL18_12105.
9. Thiamin monophosphate => Thiamin diphosphate. ATP + Thiamin monophosphate <=> ADP + Thiamin diphosphate (R00617, EC 2.7.4.16). Catalysed by thiamine-monophosphate kinase: thiL (FPL18_07400).

## C1-unit interconversion, prokaryotes (module M00140, partly present)
1. Tetrahydrofolate => 5,10-Methylenetetrahydrofolate. 5,10-Methylenetetrahydrofolate + Glycine + H2O <=> Tetrahydrofolate + L-Serine (R00945, EC 2.1.2.1). Catalysed by glycine hydroxymethyltransferase: FPL18_18410.
2. 5,10-Methylenetetrahydrofolate <=> 5,10-Methenyltetrahydrofolate. 5,10-Methylenetetrahydrofolate + NADP+ <=> 5,10-Methenyltetrahydrofolate + NADPH (R01220, EC 1.5.1.5). Catalysed by methylenetetrahydrofolate dehydrogenase (NADP+) / methenyltetrahydrofolate cyclohydrolase: folD (FPL18_11780).
3. 5,10-Methenyltetrahydrofolate <=> 10-Formyltetrahydrofolate. 5,10-Methenyltetrahydrofolate + H2O <=> 10-Formyltetrahydrofolate + H+ (R01655, EC 3.5.4.9). Catalysed by methylenetetrahydrofolate dehydrogenase (NADP+) / methenyltetrahydrofolate cyclohydrolase: folD.
4. 10-Formyltetrahydrofolate => Tetrahydrofolate. Reaction R00943. No gene is listed for this step.

## Further reactions
- Demethylmenaquinol => Menaquinol. Demethylmenaquinol + S-Adenosyl-L-methionine <=> Menaquinol + S-Adenosyl-L-homocysteine (R09736, EC 2.1.1.163). Catalysed by demethylmenaquinone methyltransferase / 2-methoxy-6-polyprenyl-1,4-benzoquinol methylase: ubiE.
- Coproporphyrin III => Fe-coproporphyrin III. Fe-coproporphyrin III + 2 H+ <=> Coproporphyrin III + Fe2+ (R11329, EC 4.99.1.9). Catalysed by protoporphyrin/coproporphyrin ferrochelatase: FPL18_04855.
- 3-Hydroxy-L-kynurenine => 3-Hydroxyanthranilate. 3-Hydroxy-L-kynurenine + H2O <=> 3-Hydroxyanthranilate + L-Alanine (R02668, EC 3.7.1.3). Catalysed by kynureninase: kynU (FPL18_07975).
- D-Glucose 1-phosphate => UDP-glucose. UTP + D-Glucose 1-phosphate <=> Diphosphate + UDP-glucose (R00289, EC 2.7.7.9). Catalysed by UTP--glucose-1-phosphate uridylyltransferase: galU (FPL18_06570).
- UDP-glucose => UDP-glucuronate. UDP-glucose + H2O + 2 NAD+ <=> UDP-glucuronate + 2 NADH + 2 H+ (R00286, EC 1.1.1.22). Catalysed by UDPglucose 6-dehydrogenase: FPL18_06565, FPL18_10145.
- Thiamin monophosphate => Thiamine. Thiamin monophosphate + H2O <=> Thiamine + Orthophosphate (R02135, EC 3.1.3.1). Catalysed by alkaline phosphatase: FPL18_09475, FPL18_09480.
- GTP => (8S)-3',8-Cyclo-7,8-dihydroguanosine 5'-triphosphate. GTP + S-Adenosyl-L-methionine + Reduced acceptor <=> (8S)-3',8-Cyclo-7,8-dihydroguanosine 5'-triphosphate + 5'-Deoxyadenosine + L-Methionine + Acceptor (R09394, EC 4.1.99.22). Catalysed by GTP 3',8-cyclase: moaA (FPL18_15495).
- Precursor Z => Molybdopterin. Precursor Z + 2 Thiocarboxy-[sulfur-carrier protein] <=> Molybdopterin + 2 Sulfur-carrier protein (R09395, EC 2.8.1.12). Catalysed by molybdopterin synthase catalytic subunit: FPL18_15505.
- Adenylated molybdopterin => Molybdoenzyme molybdenum cofactor. Adenylated molybdopterin + Molybdate <=> Molybdoenzyme molybdenum cofactor + AMP + H2O (R09735, EC 2.10.1.1). Catalysed by molybdopterin molybdotransferase: FPL18_15515.
- 3-Aminopropanal => beta-Alanine. 3-Aminopropanal + NAD+ + H2O <=> beta-Alanine + NADH + H+ (R00904, EC 1.2.1.3). Catalysed by aldehyde dehydrogenase (NAD+): FPL18_15230.
- 8-Amino-7-(carboxyamino)nonanoate => Dethiobiotin. 8-Amino-7-(carboxyamino)nonanoate + ATP <=> Dethiobiotin + ADP + Orthophosphate (R12934, EC 6.3.3.3). Catalysed by dethiobiotin synthetase: bioD.
- Chorismate => 4-Amino-4-deoxychorismate. Chorismate + L-Glutamine <=> 4-Amino-4-deoxychorismate + L-Glutamate (R01716, EC 2.6.1.85). Catalysed by para-aminobenzoate synthetase component I: FPL18_03455.
- 4-Amino-4-deoxychorismate => 4-Aminobenzoate. 4-Amino-4-deoxychorismate <=> 4-Aminobenzoate + Pyruvate (R05553, EC 4.1.3.38). Catalysed by 4-amino-4-deoxychorismate lyase: pabC (FPL18_00605).
- Phylloquinone => Phylloquinol. Phylloquinone + NADH + H+ <=> Phylloquinol + NAD+ (R03816, EC 1.6.5.2). Catalysed by NAD(P)H dehydrogenase (quinone): FPL18_16180; NAD(P)H dehydrogenase (quinone): FPL18_02410, wrbA (FPL18_09455), FPL18_11310.
- Heme => Heme O. Heme + H2O + trans,trans-Farnesyl diphosphate <=> Heme O + Diphosphate (R07411, EC 2.5.1.141). Catalysed by heme o synthase: cyoE (FPL18_00230).
- GTP => 7,8-Dihydroneopterin 3'-triphosphate. GTP + H2O <=> 7,8-Dihydroneopterin 3'-triphosphate + Formate (R00424, EC 3.5.4.16). Catalysed by GTP cyclohydrolase IA: folE; GTP cyclohydrolase IB: FPL18_16415.
- 7,8-Dihydroneopterin 3'-triphosphate => 6-Pyruvoyltetrahydropterin. 7,8-Dihydroneopterin 3'-triphosphate <=> 6-Pyruvoyltetrahydropterin + Triphosphate (R04286, EC 4.2.3.12). Catalysed by 6-pyruvoyltetrahydropterin/6-carboxytetrahydropterin synthase: FPL18_17775.
- 4-Methyl-5-(2-phosphooxyethyl)thiazole + 4-Amino-5-hydroxymethyl-2-methylpyrimidine diphosphate => Thiamin monophosphate. 4-Amino-5-hydroxymethyl-2-methylpyrimidine diphosphate + 4-Methyl-5-(2-phosphooxyethyl)thiazole <=> Diphosphate + Thiamin monophosphate (R03223, EC 2.5.1.3). Catalysed by thiamine-phosphate pyrophosphorylase: FPL18_12105.
- Menaquinone => Menaquinol. Menaquinone + H+ + NADH <=> Menaquinol + NAD+ (R02964, EC 1.6.5.2). Catalysed by NAD(P)H dehydrogenase (quinone): FPL18_16180; NAD(P)H dehydrogenase (quinone): FPL18_02410, wrbA, FPL18_11310.
- NAD+ => NADP+. ATP + NAD+ <=> ADP + NADP+ (R00104, EC 2.7.1.23). Catalysed by NAD+ kinase: FPL18_18055.
- Dihydrofolate <=> Folate. Dihydrofolate + NAD+ <=> Folate + NADH + H+ (R02235, EC 1.5.1.3). Catalysed by dihydrofolate reductase: FPL18_04415.
- Folate => Tetrahydrofolate. Tetrahydrofolate + 2 NAD+ <=> Folate + 2 NADH + 2 H+ (R00937, EC 1.5.1.3). Catalysed by dihydrofolate reductase: FPL18_04415.
- Tetrahydrofolate <=> THF-L-glutamate. ATP + Tetrahydrofolate + L-Glutamate <=> ADP + Orthophosphate + THF-L-glutamate (R00942, EC 6.3.2.17). Catalysed by dihydrofolate synthase / folylpolyglutamate synthase: folC.
- Folate => Tetrahydrofolate. Tetrahydrofolate + 2 NADP+ <=> Folate + 2 NADPH + 2 H+ (R00940, EC 1.5.1.3). Catalysed by dihydrofolate reductase: FPL18_04415.
- Dihydrofolate <=> Folate. Dihydrofolate + NADP+ <=> Folate + NADPH + H+ (R02236, EC 1.5.1.3). Catalysed by dihydrofolate reductase: FPL18_04415.
- UDP-glucuronate <=> UDP-D-galacturonate (R01385, EC 5.1.3.6). Catalysed by UDP-glucuronate 4-epimerase: FPL18_10140.
- Thiamine => 5-(2-Hydroxyethyl)-4-methylthiazole + 4-Amino-5-hydroxymethyl-2-methylpyrimidine. Thiamine + H2O <=> 4-Amino-5-hydroxymethyl-2-methylpyrimidine + 5-(2-Hydroxyethyl)-4-methylthiazole + H+ (R02133, EC 3.5.99.2). Catalysed by thiaminase (transcriptional activator TenA): tenA (FPL18_08010).
- 4-Amino-5-hydroxymethyl-2-methylpyrimidine => 4-Amino-2-methyl-5-(phosphooxymethyl)pyrimidine. ATP + 4-Amino-5-hydroxymethyl-2-methylpyrimidine <=> ADP + 4-Amino-2-methyl-5-(phosphooxymethyl)pyrimidine (R03471, EC 2.7.1.49). Catalysed by hydroxymethylpyrimidine/phosphomethylpyrimidine kinase: FPL18_02520.
- 5-(2-Hydroxyethyl)-4-methylthiazole => 4-Methyl-5-(2-phosphooxyethyl)thiazole. ATP + 5-(2-Hydroxyethyl)-4-methylthiazole <=> ADP + 4-Methyl-5-(2-phosphooxyethyl)thiazole (R04448, EC 2.7.1.50). Catalysed by hydroxyethylthiazole kinase: thiM (FPL18_14020).
- Enzyme N6-(dihydrolipoyl)lysine <=> Enzyme N6-(lipoyl)lysine. Enzyme N6-(dihydrolipoyl)lysine + NAD+ <=> Enzyme N6-(lipoyl)lysine + NADH + H+ (R07618, EC 1.8.1.4). Catalysed by dihydrolipoyl dehydrogenase: lpdA (FPL18_11445).
- L-Methionine => S-Adenosyl-L-methionine. Orthophosphate + Diphosphate + S-Adenosyl-L-methionine <=> ATP + L-Methionine + H2O (R00177, EC 2.5.1.6). Catalysed by S-adenosylmethionine synthetase: FPL18_14770.
- Nicotinamide => Nicotinate. Nicotinamide + H2O <=> Nicotinate + Ammonia (R01268, EC 3.5.1.19). Catalysed by nicotinamidase/pyrazinamidase: pncA (FPL18_07340).
- Nicotinate => Nicotinate D-ribonucleotide. Nicotinate D-ribonucleotide + Diphosphate + ADP + Orthophosphate <=> Nicotinate + 5-Phospho-alpha-D-ribose 1-diphosphate + ATP + H2O + H+ (R01724, EC 6.3.4.21). Catalysed by nicotinate phosphoribosyltransferase: pncB (FPL18_07455).
- Cob(I)alamin => Cobamide coenzyme. ATP + Cob(I)alamin <=> Triphosphate + Cobamide coenzyme (R01492, EC 2.5.1.17). Catalysed by cob(I)alamin adenosyltransferase: FPL18_10330.
- 3-(4-Hydroxyphenyl)pyruvate => Homogentisate. 3-(4-Hydroxyphenyl)pyruvate + Oxygen <=> Homogentisate + CO2 (R02521, EC 1.13.11.27). Catalysed by 4-hydroxyphenylpyruvate dioxygenase: hppD (FPL18_15185).
- L-Cysteine => [Enzyme]-S-sulfanylcysteine. [Enzyme]-cysteine + L-Cysteine <=> [Enzyme]-S-sulfanylcysteine + L-Alanine (R07460, EC 2.8.1.7). Catalysed by cysteine desulfurase: FPL18_14165.
- 7,8-Dihydrobiopterin => Tetrahydrobiopterin. Tetrahydrobiopterin + NADP+ <=> 7,8-Dihydrobiopterin + NADPH + H+ (R11765, EC 1.5.1.3). Catalysed by dihydrofolate reductase: FPL18_04415.
- THF-polyglutamate <=> THF-polyglutamate. ATP + THF-polyglutamate(n) + L-Glutamate <=> ADP + Orthophosphate + THF-polyglutamate(n+1) (R04241, EC 6.3.2.17). Catalysed by dihydrofolate synthase / folylpolyglutamate synthase: folC.

## Modules complete in this genome
- Tetrahydrofolate biosynthesis, GTP => THF (M00126)
- Adenine ribonucleotide biosynthesis, IMP => ADP,ATP (M00049)
- Pyrimidine ribonucleotide biosynthesis, UMP => UDP/UTP,CDP/CTP (M00052)
- Glutathione biosynthesis, glutamate => glutathione (M00118)
- Pantothenate biosynthesis, valine/L-aspartate => pantothenate (M00119)
- Coenzyme A biosynthesis, pantothenate => CoA (M00120)
- Heme biosynthesis, plants and bacteria, glutamate => heme (M00121)
- Biotin biosynthesis, pimeloyl-ACP/CoA => biotin (M00123)
- Pimeloyl-ACP biosynthesis, BioC-BioH pathway, malonyl-ACP => pimeloyl-ACP (M00572)
- Siroheme biosynthesis, glutamyl-tRNA => siroheme (M00846)
- Lipoic acid biosynthesis, plants and bacteria, octanoyl-ACP => dihydrolipoyl-E2/H (M00881)
